A KEGG organism pathway
Organism: Hirundo rustica (Barn swallow) (Eukaryotes > Animals > Birds > Passeriformes)
Genes are placed on KEGG's reference pathway by orthology. The organism may not use every step.

Reaction sequence 1:
(1) Glycerone phosphate <=> D-Glyceraldehyde 3-phosphate. D-Glyceraldehyde 3-phosphate <=> Glycerone phosphate (R01015, EC 5.3.1.1). Catalysed by triosephosphate isomerase (TIM): TPI1 (120749357).
(2) D-Glyceraldehyde 3-phosphate <=> 3-Phospho-D-glyceroyl phosphate. D-Glyceraldehyde 3-phosphate + Orthophosphate + NAD+ <=> 3-Phospho-D-glyceroyl phosphate + NADH + H+ (R01061, EC 1.2.1.12). Catalysed by glyceraldehyde 3-phosphate dehydrogenase (phosphorylating): GAPDH (120748507).
(3) 3-Phospho-D-glyceroyl phosphate <=> 3-Phospho-D-glycerate. ATP + 3-Phospho-D-glycerate <=> ADP + 3-Phospho-D-glyceroyl phosphate (R01512, EC 2.7.2.3). Catalysed by phosphoglycerate kinase: PGK1 (120761974).
(4) 3-Phospho-D-glycerate <=> 2-Phospho-D-glycerate. 2-Phospho-D-glycerate <=> 3-Phospho-D-glycerate (R01518, EC 5.4.2.11). Catalysed by 2,3-bisphosphoglycerate-dependent phosphoglycerate mutase: PGAM1 (120755968).
(5) 2-Phospho-D-glycerate <=> Phosphoenolpyruvate. 2-Phospho-D-glycerate <=> Phosphoenolpyruvate + H2O (R00658, EC 4.2.1.11). Catalysed by enolase 1/2/3: ENO2 (120749273), ENO1 (120762387); enolase 4: ENO4 (120756116).
(6) Phosphoenolpyruvate => Pyruvate. ATP + Pyruvate <=> ADP + Phosphoenolpyruvate (R00200, EC 2.7.1.40). Catalysed by pyruvate kinase: PKM (120758525).

Reaction sequence 2:
(1) Ammonia => Carbamoyl phosphate. 2 ATP + Ammonia + CO2 + H2O <=> 2 ADP + Orthophosphate + Carbamoyl phosphate (R00149, EC 6.3.4.16). Catalysed by carbamoyl-phosphate synthase (ammonia): CPS1 (120754985).
(2) Carbamoyl phosphate + L-Ornithine => L-Citrulline. Carbamoyl phosphate + L-Ornithine <=> Orthophosphate + L-Citrulline (R01398, EC 2.1.3.3). Catalysed by ornithine carbamoyltransferase: OTC (120748599).
(3) L-Citrulline + L-Aspartate => N-(L-Arginino)succinate. ATP + L-Citrulline + L-Aspartate <=> AMP + Diphosphate + N-(L-Arginino)succinate (R01954, EC 6.3.4.5). Catalysed by argininosuccinate synthase: ASS1 (120761828).
(4) N-(L-Arginino)succinate => L-Arginine + Fumarate. N-(L-Arginino)succinate <=> Fumarate + L-Arginine (R01086, EC 4.3.2.1). Catalysed by argininosuccinate lyase: 120761286, 120761299.
(5) L-Arginine => L-Ornithine + Urea. L-Arginine + H2O <=> L-Ornithine + Urea (R00551, EC 3.5.3.1). Catalysed by arginase: ARG2 (120753898).

Reaction sequence 3:
(1) D-Fructose 6-phosphate + D-Glyceraldehyde 3-phosphate <=> D-Erythrose 4-phosphate + D-Xylulose 5-phosphate (R01067, EC 2.2.1.1). Catalysed by transketolase: TKT (120758139).
(2) D-Erythrose 4-phosphate + D-Fructose 6-phosphate <=> Sedoheptulose 7-phosphate + D-Glyceraldehyde 3-phosphate. Sedoheptulose 7-phosphate + D-Glyceraldehyde 3-phosphate <=> D-Erythrose 4-phosphate + D-Fructose 6-phosphate (R08575, EC 2.2.1.2). Catalysed by transaldolase: TALDO1 (120753754).
(3) Sedoheptulose 7-phosphate + D-Glyceraldehyde 3-phosphate <=> D-Ribose 5-phosphate + D-Xylulose 5-phosphate (R01641, EC 2.2.1.1). Catalysed by transketolase: TKT.
(4) D-Xylulose 5-phosphate <=> D-Ribulose 5-phosphate. D-Ribulose 5-phosphate <=> D-Xylulose 5-phosphate (R01529, EC 5.1.3.1). Catalysed by ribulose-phosphate 3-epimerase: RPE (120754867).
(5) D-Ribulose 5-phosphate <=> D-Ribose 5-phosphate. D-Ribose 5-phosphate <=> D-Ribulose 5-phosphate (R01056, EC 5.3.1.6). Catalysed by ribose 5-phosphate isomerase A: RPIA (120752959).

Reaction sequence 4:
(1) Oxaloacetate + Acetyl-CoA => Citrate. Citrate + CoA <=> Acetyl-CoA + H2O + Oxaloacetate (R00351, EC 2.3.3.1). Catalysed by citrate synthase: CS (120764461).
(2) Citrate => Isocitrate. Citrate <=> cis-Aconitate + H2O (R01325, EC 4.2.1.3). Catalysed by aconitate hydratase: ACO2 (120751564), ACO1 (120765359). Then: Isocitrate <=> cis-Aconitate + H2O (R01900, EC 4.2.1.3). Catalysed by aconitate hydratase: ACO2, ACO1. Alternatively: Citrate <=> Isocitrate (R01324, EC 4.2.1.3). Catalysed by aconitate hydratase: ACO2, ACO1.
(3) Isocitrate => 2-Oxoglutarate. Isocitrate + NADP+ <=> Oxalosuccinate + NADPH + H+ (R01899, EC 1.1.1.42). Catalysed by isocitrate dehydrogenase: IDH1 (120755021), IDH2 (120758579). Then: Oxalosuccinate <=> 2-Oxoglutarate + CO2 (R00268, EC 1.1.1.42). Catalysed by isocitrate dehydrogenase: IDH1, IDH2. Alternatively: Isocitrate + NADP+ <=> 2-Oxoglutarate + CO2 + NADPH + H+ (R00267, EC 1.1.1.42). Catalysed by isocitrate dehydrogenase: IDH1, IDH2. Alternatively: Isocitrate + NAD+ <=> 2-Oxoglutarate + CO2 + NADH + H+ (R00709, EC 1.1.1.41). Catalysed by isocitrate dehydrogenase (NAD+): IDH3B (120752609), IDH3A (120759007).

Reaction sequence 5:
(1) L-Glutamate => L-Glutamyl 5-phosphate. ATP + L-Glutamate <=> ADP + L-Glutamyl 5-phosphate (R00239, EC 2.7.2.11). Catalysed by delta-1-pyrroline-5-carboxylate synthetase: ALDH18A1 (120755545).
(2) L-Glutamyl 5-phosphate => L-Glutamate 5-semialdehyde. L-Glutamate 5-semialdehyde + Orthophosphate + NADP+ <=> L-Glutamyl 5-phosphate + NADPH + H+ (R03313, EC 1.2.1.41). Catalysed by delta-1-pyrroline-5-carboxylate synthetase: ALDH18A1.
(3) L-Glutamate 5-semialdehyde => (S)-1-Pyrroline-5-carboxylate. L-Glutamate 5-semialdehyde <=> (S)-1-Pyrroline-5-carboxylate + H2O (R03314). Non-enzymatic.
(4) (S)-1-Pyrroline-5-carboxylate => L-Proline. L-Proline + NADP+ <=> (S)-1-Pyrroline-5-carboxylate + NADPH + H+ (R01251, EC 1.5.1.2). Catalysed by pyrroline-5-carboxylate reductase: PYCR3 (120753659), PYCR1 (120760851).

Reaction sequence 6 (genes listed for only part of it):
(1) 3-Phospho-D-glycerate <=> 3-Phosphonooxypyruvate. 3-Phospho-D-glycerate + NAD+ <=> 3-Phosphonooxypyruvate + NADH + H+ (R01513, EC 1.1.1.95). Catalysed by D-3-phosphoglycerate dehydrogenase / 2-oxoglutarate reductase: PHGDH (120756415).
(2) 3-Phosphonooxypyruvate <=> O-Phospho-L-serine. Reaction R04173. No gene is listed for this step.
(3) O-Phospho-L-serine => L-Serine. O-Phospho-L-serine + H2O <=> L-Serine + Orthophosphate (R00582, EC 3.1.3.3). Catalysed by phosphoserine phosphatase: PSPH (120761448).

Further reactions:
  3-Methyl-2-oxobutanoic acid <=> L-Valine. L-Valine + 2-Oxoglutarate <=> 3-Methyl-2-oxobutanoic acid + L-Glutamate (R01214, EC 2.6.1.42). Catalysed by branched-chain amino acid aminotransferase: 120747718, BCAT1 (120751410).
  (S)-3-Methyl-2-oxopentanoic acid <=> L-Isoleucine. L-Isoleucine + 2-Oxoglutarate <=> (S)-3-Methyl-2-oxopentanoic acid + L-Glutamate (R02199, EC 2.6.1.42). Catalysed by branched-chain amino acid aminotransferase: 120747718, BCAT1.
  L-Homocysteine => L-Methionine. 5-Methyltetrahydrofolate + L-Homocysteine <=> Tetrahydrofolate + L-Methionine (R00946, EC 2.1.1.13). Catalysed by 5-methyltetrahydrofolate--homocysteine methyltransferase: MTR (120750179).
  L-Threonine => 2-Oxobutanoate. L-Threonine <=> 2-Oxobutanoate + Ammonia (R00996, EC 4.3.1.19). Catalysed by threonine dehydratase: 120755539; L-serine/L-threonine ammonia-lyase: SDSL (120760584).
  L-Methionine => S-Adenosyl-L-methionine. Orthophosphate + Diphosphate + S-Adenosyl-L-methionine <=> ATP + L-Methionine + H2O (R00177, EC 2.5.1.6). Catalysed by S-adenosylmethionine synthetase: MAT1A (120755765), MAT2B (120759191), MAT2A (120764106).
  L-Cystathionine => L-Cysteine. L-Cystathionine + H2O <=> L-Cysteine + Ammonia + 2-Oxobutanoate (R01001, EC 4.4.1.1). Catalysed by cystathionine gamma-lyase: 120756499.
  N-Acetylornithine => L-Ornithine. N-Acetylornithine + H2O <=> Acetate + L-Ornithine (R00669, EC 3.5.1.14). Catalysed by aminoacylase: ACY1 (120758179).
  D-Fructose 6-phosphate <=> D-Fructose 1,6-bisphosphate. ATP + D-Fructose 6-phosphate <=> ADP + D-Fructose 1,6-bisphosphate (R00756, EC 2.7.1.11). Catalysed by 6-phosphofructokinase 1: PFKP (120750150), PFKL (120757318), PFKM (120764450).
  D-Fructose 1,6-bisphosphate <=> D-Glyceraldehyde 3-phosphate. D-Fructose 1,6-bisphosphate <=> Glycerone phosphate + D-Glyceraldehyde 3-phosphate (R01068, EC 4.1.2.13). Catalysed by fructose-bisphosphate aldolase, class I: ALDOC (120761486).
  Phenylpyruvate => L-Phenylalanine. L-Phenylalanine + 2-Oxoglutarate <=> Phenylpyruvate + L-Glutamate (R00694, EC 2.6.1.1). Catalysed by aspartate aminotransferase, cytoplasmic: GOT1 (120755979); aspartate aminotransferase, mitochondrial: GOT2 (120757746).
  3-(4-Hydroxyphenyl)pyruvate => L-Tyrosine. L-Tyrosine + 2-Oxoglutarate <=> 3-(4-Hydroxyphenyl)pyruvate + L-Glutamate (R00734, EC 2.6.1.1). Catalysed by aspartate aminotransferase, cytoplasmic: GOT1; aspartate aminotransferase, mitochondrial: GOT2.
  D-Ribose 5-phosphate => 5-Phospho-alpha-D-ribose 1-diphosphate. ATP + D-Ribose 5-phosphate <=> AMP + 5-Phospho-alpha-D-ribose 1-diphosphate (R01049, EC 2.7.6.1). Catalysed by ribose-phosphate pyrophosphokinase: PRPS2 (120748579), PRPS1 (120762001).
  L-Aspartate <=> Oxaloacetate. L-Aspartate + 2-Oxoglutarate <=> Oxaloacetate + L-Glutamate (R00355, EC 2.6.1.1). Catalysed by aspartate aminotransferase, cytoplasmic: GOT1; aspartate aminotransferase, mitochondrial: GOT2.
  L-Aspartate => L-Asparagine. ATP + L-Aspartate + L-Glutamine + H2O <=> AMP + Diphosphate + L-Asparagine + L-Glutamate (R00578, EC 6.3.5.4). Catalysed by asparagine synthase (glutamine-hydrolysing): ASNS (120748959).
  L-Glutamate => L-Glutamine. ATP + L-Glutamate + Ammonia <=> ADP + Orthophosphate + L-Glutamine (R00253, EC 6.3.1.2). Catalysed by glutamine synthetase: GLUL (120756724), 120761866.
  L-Threonine <=> Glycine. L-Threonine <=> Glycine + Acetaldehyde (R00751, EC 4.1.2.48). Catalysed by threonine aldolase: 120761001.
  Glycine <=> L-Serine. 5,10-Methylenetetrahydrofolate + Glycine + H2O <=> Tetrahydrofolate + L-Serine (R00945, EC 2.1.2.1). Catalysed by glycine hydroxymethyltransferase: SHMT1 (120759528).
  L-Serine => Pyruvate. L-Serine <=> Pyruvate + Ammonia (R00220, EC 4.3.1.17, 4.3.1.19). Catalysed by threonine dehydratase: 120755539; L-serine/L-threonine ammonia-lyase: SDSL.
  2-Oxoglutarate <=> L-Glutamate. L-Alanine + 2-Oxoglutarate <=> Pyruvate + L-Glutamate (R00258, EC 2.6.1.2). Catalysed by alanine transaminase: GPT2 (120757830).
  (S)-1-Pyrroline-5-carboxylate => L-Proline. L-Proline + NAD+ <=> (S)-1-Pyrroline-5-carboxylate + NADH + H+ (R01248, EC 1.5.1.2). Catalysed by pyrroline-5-carboxylate reductase: PYCR3, PYCR1.
  L-Phenylalanine => L-Tyrosine. Tetrahydrobiopterin + L-Phenylalanine + Oxygen <=> Dihydrobiopterin + L-Tyrosine + H2O (R01795, EC 1.14.16.1). Catalysed by phenylalanine-4-hydroxylase: PAH (120752314).
  L-Leucine <=> 4-Methyl-2-oxopentanoate. L-Leucine + 2-Oxoglutarate <=> 4-Methyl-2-oxopentanoate + L-Glutamate (R01090, EC 2.6.1.42). Catalysed by branched-chain amino acid aminotransferase: 120747718, BCAT1.

Name of this pathway: Biosynthesis of amino acids - Hirundo rustica (Barn swallow)
KEGG pathway hrt01230
Class: Pathway map

Modules complete in this genome:
  Urea cycle (M00029)
  Citrate cycle, first carbon oxidation, oxaloacetate => 2-oxoglutarate (M00010)
  Glycolysis, core module involving three-carbon compounds (M00002)
  PRPP biosynthesis, ribose-5P => PRPP (M00005)
  Pentose phosphate pathway, non-oxidative phase, fructose-6P => ribose-5P (M00007)
  Proline biosynthesis, glutamate => proline (M00015)
  Arginine biosynthesis, ornithine => arginine (M00844)
